glycolysis I (from glucose 6-phosphate) in Dorea longicatena DSM 13814
Subsystem of Generated by homology with MetaCyc database (JunGeng/Microbiota-D3), a genome-scale metabolic model of Dorea longicatena DSM 13814. It holds 9 reactions and 9 genes.

- 2-phospho-D-glycerate ⇌ 3-phospho-D-glycerate in the system. 2,3-bisphosphoglycerate-independent phosphoglycerate mutase;2,3-bisphosphoglycerate-dependent phosphoglycerate mutase;cofactor-independent phosphoglycerate mutase (EC 5.4.2.12), encoded by gpmI.
- ATP + 3-phospho-D-glycerate ⇌ ADP + 3-phospho-D-glyceroyl-phosphate in the system. phosphoglycerate kinase;3-phosphoglycerate kinase (EC 2.7.2.3), encoded by NQ508_RS07785 or tpiA.
- D-glyceraldehyde 3-phosphate + NAD+ + phosphate ⇌ 3-phospho-D-glyceroyl-phosphate + NADH + H+ in the system. glyceraldehyde-3-phosphate dehydrogenase;NAD-dependent glyceraldehyde-3-phosphate dehydrogenase;NAD+-dependent glyceraldehyde-3-phosphate dehydrogenase;glyceraldehyde 3-phosphate dehydrogenase (EC 1.2.1.12), encoded by gap or gap.
- 2-phospho-D-glycerate ⇌ phosphoenolpyruvate + H2O in the system. enolase;phosphoglycerate enolase;phosphopyruvate hydratase (EC 4.2.1.11), encoded by eno or eno.
- ADP + phosphoenolpyruvate + H+ → ATP + pyruvate in the system. pyruvate kinase (EC 2.7.1.40), encoded by pyk.
- D-glucose-6-phosphate ⇌ beta-D-fructofuranose 6-phosphate in the system. phosphohexose isomerase;phosphoglucose isomerase;glucose-6-phosphate isomerase;Glucose-6-phosphate isomerase;glucose 6-phosphate isomerase (EC 5.3.1.9), encoded by NQ508_RS12605.
- ATP + beta-D-fructofuranose 6-phosphate → ADP + beta-D-fructose 1,6-bisphosphate + H+ in the system. 6-phosphofructokinase;6-phosphofructose kinase (EC 2.7.1.11), encoded by pfkA.
- beta-D-fructose 1,6-bisphosphate ⇌ glycerone phosphate + D-glyceraldehyde 3-phosphate in the system. fructose-bisphosphate aldolase;fructose-1,6-bisphosphate aldolase;D-fructose-1,6-bisphosphate D-glyceraldehyde-3-phosphate-lyase (glycerone-phosphate-forming);fructose bisphosphate aldolase;D-fructose 1,6-bisphosphate aldolase (EC 4.1.2.13), encoded by fba.
- D-glyceraldehyde 3-phosphate ⇌ glycerone phosphate in the system. triose phosphate isomerase;D-glyceraldehyde-3-phosphate aldose-ketose-isomerase;triosephosphate isomerase;triose-phosphate isomerase (EC 5.3.1.1), encoded by tpiA or NQ508_RS07785 or tpiA.